Porphyrin and chlorophyll metabolism in Campylobacter jejuni subsp. jejuni 81116
Subsystem of 407148.6 (emmamglass/Bacterial_Pathogens_GENRE_Database), a genome-scale metabolic model of Campylobacter jejuni subsp. jejuni 81116. It holds 21 reactions and 22 genes.
The model file names no subsystems; reactions are grouped by the subsystem or pathway that their identifiers have in BiGG, VMH, KEGG or MetaCyc, so a group may be only a fragment of its pathway.
Gene identifiers with a prefix, such as pth:PTH_0951, appear to be sequence matches in KEGG and can belong to other species.

1. S-Adenosyl-L-Methionine:Cobalt-Precorrin-5B (C1)-Methyltransferase, EC 2.1.1.195
   Cobalt-precorrin 5B + S-Adenosyl-L-methionine <=> Cobalt-precorrin 6 + S-Adenosyl-homocysteine + H+  (cytosol)
   Genes: pth:PTH_0951 or fpr:FP2_02770 or fpa:FPR_29210

2. rxn07588, EC 2.1.1.-, 2.1.1.132
   S-Adenosyl-L-methionine + Cobalt-precorrin 6B <=> Cobalt-precorrin 7 + S-Adenosyl-homocysteine + H+  (cytosol)
   Genes: mmx:MmarC6_1451

3. S-adenosyl-L-methionine:precorrin-4 C11 methyltransferase, EC 2.1.1.133
   Precorrin 4 + S-Adenosyl-L-methionine <=> Precorrin 5 + S-Adenosyl-homocysteine + H+  (cytosol)
   Genes: tme:Tmel_0702

4. Precorrin-4 C11-Methyltransferase, EC 2.1.1.133
   Cobalt-precorrin 4 + S-Adenosyl-L-methionine <=> Cobalt-precorrin 5 + S-Adenosyl-homocysteine  (cytosol)
   Genes: tme:Tmel_0702

5. Ferroxidase, Iron Ii:Oxygen Oxidoreductase, EC 1.16.3.1
   4 Fe2+ + O2 + 4 H+ <=> 4 fe3 + 2 H2O  (cytosol)
   Genes: msd:MYSTI_00116 or saci:Sinac_7157

6. Anaerobic Cobalt Chelatase, EC 4.99.1.3
   Co2+ + Sirohydrochlorin <=> Cobalt-precorrin 2 + 2 H+  (cytosol)
   Genes: kal:KALB_1452

7. rxn11665
   Mg-Protoporphyrin IX 13-monomethyl ester + H2O + A <=> 13(1)-Hydroxy-Mg-protoporphyrin IX 13-monomethyl ester + AH2  (cytosol)
   Genes: eac:EAL2_c06740

8. rxn11666
   13(1)-Hydroxy-Mg-protoporphyrin IX 13-monomethyl ester + A <=> 13(1)-Oxo-Mg-protoporphyrin IX 13-monomethyl ester + AH2  (cytosol)
   Genes: eac:EAL2_c06740

9. rxn11667
   13(1)-Oxo-Mg-protoporphyrin IX 13-monomethyl ester + A <=> Divinylprotochlorophyllide + AH2  (cytosol)
   Genes: eac:EAL2_c06740

10. RXN-10642, EC 4.1.1.37
   UroporphyrinogenI + 4 H+ => CoproporphyrinogenI + 4 CO2  (cytosol)
   Genes: cju:C8J_1186

11. Coproporphyrinogen-Iii:S-Adenosyl-L-Methionine Oxidoreductase(Decarboxylating), EC 1.3.98.3, 1.3.99.22
   CoproporphyrinogenIII + 2 S-Adenosyl-L-methionine <=> 2 CO2 + ProtoporphyrinogenIX + 2 5'-Deoxyadenosine + 2 L-Methionine  (cytosol)
   Genes: ccf:YSQ_02505 or cju:C8J_0929 or ccoh:SAMEA4530647_0698

12. Protoporphyrinogen-IX:oxygen oxidoreductase, EC 1.3.3.4
   3 O2 + 2 ProtoporphyrinogenIX <=> 6 H2O + 2 Protoporphyrin  (cytosol)

13. Magnesium-protoporphyrin IX chelatase, EC 6.6.1.1
   Mg + Protoporphyrin + H2O + ATP <=> Mg-protoporphyrin IX + ADP + Phosphate + 3 H+  (cytosol)
   Genes: psyt:DSAG12_03498

14. FCLT, EC 4.99.1.1
   Protoporphyrin + Fe2+ <=> Heme + 2 H+  (cytosol)
   Genes: cju:C8J_0467

15. L-Glutamate-Semialdehyde: Nadp+ Oxidoreductase(L-Glutamyl-Trna(Glu)-Forming), EC 1.2.1.70
   L-Glutamyl-tRNA-Glu + NADPH + H+ <=> L-Glutamate1-semialdehyde + tRNA-Glu + NADP  (cytosol)
   Genes: cju:C8J_0503

16. (S)-4-Amino-5-oxopentanoate 4,5-aminomutase, EC 5.4.3.8
   L-Glutamate1-semialdehyde <=> 5-Aminolevulinate  (cytosol)
   Genes: cju:C8J_0800

17. 5-Aminolevulinate hydro-lyase(adding 5-aminolevulinate and, EC 4.2.1.24
   2 5-Aminolevulinate => Porphobilinogen + 2 H2O + H+  (cytosol)
   Genes: cju:C8J_0932

18. (4-[2-carboxyethyl]-3-[carboxymethyl]pyrrol-2-yl)methyltransferase (hydrolysing), EC 2.5.1.61, 4.3.1.8
   H2O + 4 Porphobilinogen => 4 NH3 + Hydroxymethylbilane  (cytosol)
   Genes: cju:C8J_0506

19. Hydroxymethylbilane hydro-lyase(cyclizing), EC 4.2.1.75
   Hydroxymethylbilane <=> UroporphyrinogenIII + H2O  (cytosol)
   Genes: cjj:CJJ81176_1098

20. Uroporphyrinogen Iii Decarboxylase, EC 4.1.1.37
   4 H+ + UroporphyrinogenIII => 4 CO2 + CoproporphyrinogenIII  (cytosol)
   Genes: cju:C8J_1186

21. Glutamate--Trna Ligase, EC 6.1.1.17, 6.1.1.24
   ATP + L-Glutamate + tRNA-Glu <=> PPi + AMP + H+ + L-Glutamyl-tRNA-Glu  (cytosol)
   Genes: cjj:CJJ81176_1305 or cju:C8J_0792

Genes: ccf:YSQ_02505, cju:C8J_0929, ccoh:SAMEA4530647_0698, cju:C8J_0503, psyt:DSAG12_03498, pth:PTH_0951, fpr:FP2_02770, fpa:FPR_29210, mmx:MmarC6_1451, msd:MYSTI_00116, saci:Sinac_7157, cju:C8J_0467, kal:KALB_1452, cju:C8J_0932, cjj:CJJ81176_1098, cju:C8J_0506, cjj:CJJ81176_1305, cju:C8J_0792, eac:EAL2_c06740, cju:C8J_1186, cju:C8J_0800, tme:Tmel_0702